Path2Models BMID000000142226: Galactose metabolism
Organism: Azoarcus sp. KH32C
10 reactions and 10 genes.
The model assigns no subsystems; reactions are grouped by the KEGG pathway of their KEGG reaction, so a group may be only a fragment of its pathway. Arrows are two-way because the pipeline did not curate directions.

1. alpha-D-Glucose 1-phosphate 1,6-phosphomutase (MNXR34277_i), EC 5.4.2.10, 5.4.2.2, 5.4.2.5, 5.4.2.6, 5.4.2.8
   alpha-D-glucose 6-phosphate(2-) <-> alpha-D-glucose 1-phosphate(2-)  (intracellular)
   Genes: AZKH_1027

2. UTP:alpha-D-glucose-1-phosphate uridylyltransferase (MNXR37123_i), EC 2.7.7.9
   H(+) + diphosphate(3-) + UDP-D-glucose(2-) <-> H(+) + UTP (3-) + alpha-D-glucose 1-phosphate(2-)  (intracellular)
   Genes: AZKH_2799

3. UTP:D-Tagatose 6-phosphate 1-phosphotransferase (MNXR59464_i), EC 2.7.1.11
   2 H(+) + D-tagatose 1,6-bisphosphate + UDP <-> UTP (3-) + D-tagatofuranose 6-phosphate(2-)  (intracellular)
   Genes: AZKH_3242

4. ATP:D-tagatose-6-phosphate 1-phosphotransferase (MNXR4173_i), EC 2.7.1.11, 2.7.1.144, 2.7.1.145, 2.7.1.56
   H(+) + D-tagatose 1,6-bisphosphate + ADP <-> ATP + D-tagatofuranose 6-phosphate(2-)  (intracellular)
   Genes: AZKH_3242

5. CTP:D-Tagatose 6-phosphate 1-phosphotransferase (MNXR59463_i), EC 2.7.1.11
   2 H(+) + D-tagatose 1,6-bisphosphate + CDP <-> CTP(3-) + D-tagatofuranose 6-phosphate(2-)  (intracellular)
   Genes: AZKH_3242

6. ITP:D-Tagatose 6-phosphate 1-phosphotransferase (MNXR59465_i), EC 2.7.1.11
   2 H(+) + D-tagatose 1,6-bisphosphate + IDP <-> ITP(3-) + D-tagatofuranose 6-phosphate(2-)  (intracellular)
   Genes: AZKH_3242

7. ATP:alpha-D-glucose 6-phosphotransferase (MNXR14890_i), EC 2.7.1.1, 2.7.1.2
   H(+) + alpha-D-glucose 6-phosphate(2-) + ADP <-> ATP + alpha-D-glucose  (intracellular)
   Genes: AZKH_2682 or AZKH_2689

8. alpha-D-Glucose 6-phosphate phosphohydrolase (MNXR14892_i), EC 3.1.3.9
   H2O + alpha-D-glucose 6-phosphate(2-) <-> phosphate + alpha-D-glucose  (intracellular)
   Genes: AZKH_2682 or AZKH_2689

9. sucrose glucohydrolase (MNXR55928_i), EC 3.2.1.10, 3.2.1.20, 3.2.1.26, 3.2.1.48
   sucrose + H2O <-> beta-D-fructofuranose + D-glucopyranose  (intracellular)
   Genes: AZKH_2678 or AZKH_4275 or AZKH_2679

10. UDP-glucose 4-epimerase (MNXR55998_i), EC 5.1.3.2
   UDP-D-glucose(2-) <-> UDP-alpha-D-galactose  (intracellular)
   Genes: AZKH_0363 or AZKH_3774